Cardiolipin Biosynthesis CL(i-13:0/i-16:0/i-16:0/i-12:0) (SMP0058371, PW059296)

Organism: Homo sapiens
Category: Disease

Description:
Cardiolipin (CL) is an important component of the inner mitochondrial membrane where it constitutes about 20% of the total lipid composition. It is essential for the optimal function of numerous enzymes that are involved in mitochondrial energy metabolism. (Wikipedia) Cardiolipin biosynthesis occurs mainly in the mitochondria, but there also exists an alternative synthesis route for CDP-diacylglycerol that takes place in the endoplasmic reticulum. This second route may supplement this pathway. All membrane-localized enzymes are coloured dark green in the image. First, dihydroxyacetone phosphate (or glycerone phosphate) from glycolysis is used by the cytosolic enzyme glycerol-3-phosphate dehydrogenase [NAD(+)] to synthesize sn-glycerol 3-phosphate. Second, the mitochondrial outer membrane enzyme glycerol-3-phosphate acyltransferase esterifies an acyl-group to the sn-1 position of sn-glycerol 3-phosphate to form 1-acyl-sn-glycerol 3-phosphate (lysophosphatidic acid or LPA). Third, the enzyme 1-acyl-sn-glycerol-3-phosphate acyltransferase converts LPA into phosphatidic acid (PA or 1,2-diacyl-sn-glycerol 3-phosphate) by esterifying an acyl-group to the sn-2 position of the glycerol backbone. PA is then transferred to the inner mitochondrial membrane to continue cardiolipin synthesis. Fourth, magnesium-dependent phosphatidate cytidylyltransferase catalyzes the conversion of PA into CDP-diacylglycerol. Fifth, CDP-diacylglycerol--glycerol-3-phosphate 3-phosphatidyltransferase synthesizes phosphatidylglycerophosphate (PGP). Sixth, phosphatidylglycerophosphatase and protein-tyrosine phosphatase dephosphorylates PGP to form phosphatidylglycerol (PG). Last, cardiolipin synthase catalyzes the synthesis of cardiolipin by transferring a phosphatidyl group from a second CDP-diacylglycerol to PG. It requires a divalent metal cation cofactor. Newly synthesized cardiolipins undergo remodeling, a process carried out by the enzyme tafazzin. A mutated tafazzin gene disrupts this post-synthetic remodeling and causes Barth syndrome (BTHS), an X-linked human disease (PMID: 16973164). BTHS patients seem to lack acyl specificity and consequently, many potential cardiolipin species can exist (PMID: 16226238).

Steps:
1. NADH + Dihydroxyacetone phosphate + Hydrogen Ion => NAD + Glycerol 3-phosphate; enzyme: Glycerol-3-phosphate dehydrogenase [NAD(+)], cytoplasmic (GPD1)
2. Isotridecanoyl-CoA + Glycerol 3-phosphate => Coenzyme A + LPA(i-13:0/0:0); enzyme: Glycerol-3-phosphate acyltransferase 1, mitochondrial (GPAM)
3. LPA(i-13:0/0:0) + Isohexadecanoyl-CoA => Coenzyme A + PA(i-13:0/i-16:0); enzyme: 1-acyl-sn-glycerol-3-phosphate acyltransferase epsilon (AGPAT5)
4. PA(i-13:0/i-16:0) + Cytidine triphosphate => CDP-DG(i-13:0/i-16:0) + Pyrophosphate; enzyme: Phosphatidate cytidylyltransferase 2 (CDS2); EC 2.7.7.41
5. CDP-DG(i-13:0/i-16:0) + Glycerol 3-phosphate => Cytidine monophosphate + PGP(i-13:0/i-16:0); enzyme: CDP-diacylglycerol--glycerol-3-phosphate 3-phosphatidyltransferase, mitochondrial (PGS1); EC 2.7.8.5
6. Water + PGP(i-13:0/i-16:0) => PG(i-13:0/i-16:0) + Phosphate; enzyme: Phosphatidylglycerophosphatase and protein-tyrosine phosphatase 1 (PTPMT1)
7. PG(i-13:0/i-16:0) + CDP-DG(i-16:0/i-12:0) => Cytidine monophosphate + CL(i-13:0/i-16:0/i-16:0/i-12:0); enzyme: Cardiolipin synthase (CRLS1)

Linked pathways:
Glycolysis via Dihydroxyacetone phosphate

Proteins:
Phosphatidate cytidylyltransferase 2 (CDS2, O95674); Cardiolipin synthase (CRLS1, Q9UJA2); CDP-diacylglycerol--glycerol-3-phosphate 3-phosphatidyltransferase, mitochondrial (PGS1, Q32NB8); Glycerol-3-phosphate acyltransferase 1, mitochondrial (GPAM, Q9HCL2); Glycerol-3-phosphate dehydrogenase [NAD(+)], cytoplasmic (GPD1, P21695); Phosphatidylglycerophosphatase and protein-tyrosine phosphatase 1 (PTPMT1, Q8WUK0); 1-acyl-sn-glycerol-3-phosphate acyltransferase epsilon (AGPAT5, Q9NUQ2)

Metabolites:
CDP-DG(i-13:0/i-16:0); CDP-DG(i-16:0/i-12:0); CL(i-13:0/i-16:0/i-16:0/i-12:0); Coenzyme A; Cytidine monophosphate; Cytidine triphosphate; Dihydroxyacetone phosphate; Glycerol 3-phosphate; Hydrogen Ion; Isohexadecanoyl-CoA; Isotridecanoyl-CoA; LPA(i-13:0/0:0); NAD; NADH; PA(i-13:0/i-16:0); PG(i-13:0/i-16:0); PGP(i-13:0/i-16:0); Phosphate; Pyrophosphate; Water

References:
PMID 16678169, PMID 21173190, PMID 22409430, PMID 18238778, PMID 16460752, PMID 24549054, PMID 7772607, PMID 14702039, PMID 17974005